Path2Models BMID000000141279: Glycine, serine and threonine metabolism
Organism: Melissococcus plutonius (strain DAT561)
7 reactions and 11 genes.
The model assigns no subsystems; reactions are grouped by the KEGG pathway of their KEGG reaction, so a group may be only a fragment of its pathway. Arrows are two-way because the pipeline did not curate directions.

reaction | equation | compartment | EC | gene rule | PMID
MNXR4195_i: 2-Phospho-D-glycerate 2,3-phosphomutase | 3-phospho-D-glycerate ⇌ 2-phospho-D-glycerate | intracellular | 5.4.2.1, 5.4.2.4 | MPD5_0214 or MPD5_0279 or MPD5_0445 or MPD5_0709 | -
MNXR2756_i: ATP:(R)-glycerate 3-phosphotransferase | H(+) + 3-phospho-D-glycerate + ADP ⇌ D-glycerate + ATP | intracellular | 2.7.1.31 | MPD5_0073 | -
MNXR4812_i: L-serine ammonia-lyase | NH4(+) + pyruvate ⇌ L-serine | intracellular | 4.2.1.13, 4.3.1.15, 4.3.1.17, 4.3.1.19 | MPD5_1744 or MPD5_1745 or MPD5_1750 or MPD5_1751 | -
MNXR2619_i: 5,10-Methylenetetrahydrofolate:glycine hydroxymethyltransferase | (6R)-5,10-methylenetetrahydrofolate + H2O + glycine ⇌ L-serine + (6S)-5,6,7,8-tetrahydrofolate | intracellular | 2.1.2.1 | MPD5_0503 | -
MNXR5465_i: L-Serine:glyoxylate aminotransferase | L-serine + glyoxylate ⇌ glycine + 3-hydroxypyruvate | intracellular | 2.6.1.45 | MPD5_0503 | -
MNXR55550_i: S-aminomethyldihydrolipoylprotein:(6S)-tetrahydrofolate aminomethyltransferase (ammonia-forming) | NH4(+) + dihydrolipoylprotein + (6R)-5,10-methylenetetrahydrofolate ⇌ (6S)-5,6,7,8-tetrahydrofolate + S(8)-aminomethyldihydrolipoylprotein | intracellular | 2.1.2.10 | MPD5_0503 | -
MNXR2572_i: dihydrolipoylprotein:NAD+ oxidoreductase | H(+) + NADH(2-) + lipoylprotein ⇌ dihydrolipoylprotein + NAD(+) | intracellular | 1.8.1.4 | MPD5_0995 | -

Genes: MPD5_0214, MPD5_0279, MPD5_0445, MPD5_0709, MPD5_0073, MPD5_0503, MPD5_1744, MPD5_1745, MPD5_1750, MPD5_1751, MPD5_0995